Histidine metabolism in Saccharomyces cerevisiae S288C
Subsystem of Model Exported from COBRA Toolbox (hongzhonglu/yeast_GEM_multi_omics_analysis), a genome-scale metabolic model of Saccharomyces cerevisiae S288C. It holds 11 reactions and 8 genes.

1. ATP phosphoribosyltransferase (r_0225)
   ATP + PRPP -> 5-phosphoribosyl-ATP + diphosphate  (cytoplasm)
   Genes: HIS1 [YER055C]

2. phosphoribosyl-ATP pyrophosphatase (r_0910)
   5-phosphoribosyl-ATP + H2O -> 1-(5-phosphoribosyl)-5'-AMP + diphosphate + H+  (cytoplasm)
   Genes: HIS4 [YCL030C]

3. phosphoribosyl-AMP cyclohydrolase (r_0909)
   1-(5-phosphoribosyl)-5'-AMP + H2O -> 1-(5-phospho-D-ribosyl)-5-[(5-phospho-D-ribosylamino)methylideneamino]imidazole-4-carboxamide  (cytoplasm)
   Genes: HIS4 [YCL030C]

4. 1-(5-phosphoribosyl)-5-[(5-phosphoribosylamino)methylideneamino)imidazole-4-carboxamide isomerase (r_0007)
   1-(5-phospho-D-ribosyl)-5-[(5-phospho-D-ribosylamino)methylideneamino]imidazole-4-carboxamide -> 5-[(5-phospho-1-deoxy-D-ribulos-1-ylamino)methylideneamino]-1-(5-phospho-D-ribosyl)imidazole-4-carboxamide  (cytoplasm)
   Genes: HIS6 [YIL020C]

5. Imidazole-glycerol-3-phosphate synthase (r_0563)
   5-[(5-phospho-1-deoxy-D-ribulos-1-ylamino)methylideneamino]-1-(5-phospho-D-ribosyl)imidazole-4-carboxamide + L-glutamine -> AICAR + D-erythro-1-(imidazol-4-yl)glycerol 3-phosphate + H+ + L-glutamate  (cytoplasm)
   Genes: HIS7 [YBR248C]

6. imidazoleglycerol-phosphate dehydratase (r_0564)
   D-erythro-1-(imidazol-4-yl)glycerol 3-phosphate -> 3-(imidazol-4-yl)-2-oxopropyl dihydrogen phosphate + H2O  (cytoplasm)
   Genes: HIS3 [YOR202W]

7. histidinol-phosphate transaminase (r_0538)
   3-(imidazol-4-yl)-2-oxopropyl dihydrogen phosphate + L-glutamate -> 2-oxoglutarate + L-histidinol phosphate  (cytoplasm)
   Genes: HIS5 [YIL116W]

8. histidinol-phosphatase (r_0537)
   H2O + L-histidinol phosphate -> L-histidinol + phosphate  (cytoplasm)
   Genes: HIS2 [YFR025C]

9. histidinol dehydrogenase (r_0536)
   H2O + L-histidinol + 2 NAD -> 3 H+ + L-histidine + 2 NADH  (cytoplasm)
   Genes: HIS4 [YCL030C]

10. raffinose invertase (r_4042)
   H2O + raffinose -> D-fructose + melibiose  (cytoplasm)
   Note: model.S(612,2007) curated (PR #222)

11. Imidazole acetaldehyde:NAD+ oxidoreductase (r_4299)
   H2O + NAD + Imidazole-4-acetaldehyde <-> 2 H+ + NADH + Imidazole-4-acetate  (cytoplasm)
   Genes: HFD1 [YMR110C]
   Note: added after new annotation (PR #142) | model.S(601,3660) curated (PR #222)